One subsystem of YL27 (AGStecher/OMM12-Resource), a genome-scale metabolic model of an organism or community that the file does not name: 7 reactions and 6 genes.

1. Ethanol:NADP+ oxidoreductase, EC 1.1.1.2
   NADP + Ethanol ⇌ H+ + NADPH + Acetaldehyde  (cytosol)
   Genes: QQR07947_1 or QQR09099_1

2. Glycerol:NADP+ oxidoreductase, EC 1.1.1.2
   NADP + Glycerol ⇌ H+ + NADPH + D-Glyceraldehyde  (cytosol)
   Genes: QQR07947_1 or QQR09098_1 or QQR09099_1

3. indole-3-ethanol:NADP+ oxidoreductase, EC 1.1.1.2
   NADP + Tryptophol ⇌ H+ + NADPH + Indoleacetaldehyde  (cytosol)
   Genes: QQR07947_1 or QQR09099_1

4. 6-Hydroxyhexanoate:NADP+ oxidoreductase, EC 1.1.1.2
   NADP + 6-Hydroxyhexanoate ⇌ H+ + NADPH + 6-Oxohexanoate  (cytosol)
   Genes: QQR07947_1 or QQR09099_1

5. pyruvate ferredoxin oxidoreductase, EC 1.2.7.1
   CO2 + H+ + Acetyl-CoA + 2 Reducedferredoxin ⇌ Pyruvate + CoA + 2 Oxidizedferredoxin  (cytosol)

6. 2-oxobutanoate:ferredoxin 2-oxidoreductase (CoA-propionylating), EC 1.2.7.7
   CoA + 2-Oxobutyrate + 2 Oxidizedferredoxin → CO2 + H+ + Propionyl-CoA + 2 Reducedferredoxin  (cytosol)
   Genes: QQR09956_1 and QQR09958_1

7. Butyryl-CoA dehydrogenase (Etf complex), EC 1.3.1.109
   2 NADH + 2 Oxidizedferredoxin + Crotonyl-CoA → 2 NAD + Butyryl-CoA + 2 Reducedferredoxin  (cytosol)
   Genes: QQR09563_1

Subsystem: pyruvate fermentation to butanol I